AGORA2 Salmonella enterica subsp enterica serovar Enteritidis str SE10: Unassigned
Organism: Salmonella enterica subsp enterica serovar Enteritidis str SE10
6 reactions and 16 genes.

reaction | equation | compartment | EC | gene rule | PMID
Oxaloacetate Decarboxylase | H+ + Oxaloacetate => CO2 + Pyruvate | cytosol | 1.1.1.38, 1.1.1.40, 4.1.1.-, 4.1.1.3 | (SEE10_RS26285 or SEE10_RS35475 or SEE10_RS42345) or (SEE10_RS29405 or SEE10_RS30430) | -
Propanoate:CoA ligase (AMP-forming) irreversible | ATP + H+ + Propionate => Propinol adenylate + Diphosphate | cytosol | - | WP_000083871.1 or SEE10_RS34085 | -
Propinol Adenylate:Coa Ligase (AMP-Forming) Ec:6.2.1.17 Ec:6.2.1.1 | Propinol adenylate + CoA <=> AMP + H+ + Propanoyl-CoA | cytosol | 6.2.1.17 | SEE10_RS34085 or WP_000083871.1 | -
ATP:(R)-Glycerate 3-Phosphotransferase Ec:2.7.1.31 | ATP + D-glycerate => 3-Phospho-D-glycerate + ADP + H+ | cytosol | 2.7.1.31 | (SEE10_RS36395 or SEE10_RS39190 or WP_000706370.1 or WP_000706327.1 or WP_000706485.1 or SEE10_RS24985) or (SEE10_RS40400 or SEE10_RS37255) | -
Isocitrate:NADP+ Oxidoreductase (Decarboxylating) Ec:1.1.1.42 | Isocitrate + NADP+ <=> oxalatosuccinate(3-) + H+ + NADPH | cytosol | 1.1.1.42 | SEE10_RS35815 | -
Oxalosuccinate:NADP+ Oxidoreductase (Decarboxylating) Ec:1.1.1.42 | oxalatosuccinate(3-) + H+ => 2-Oxoglutarate + CO2 | cytosol | 1.1.1.42 | SEE10_RS35815 | -